One subsystem of AGORA2 Escherichia coli KTE51, a genome-scale metabolic model of Escherichia coli KTE51, version 2.01: 12 reactions and 21 genes.

reaction | equation | compartment | EC | gene rule | PMID
S-Alkyl-L-cysteine S-oxide alkyl-sulfenate-lyase | S-Alkyl-L-cysteine S-oxide <=> 2-aminoacrylic acid + Alkyl sulfenate | cytosol | - | A1SA_RS21355 or WP_001335856.1 | -
thiol-containing-reductant:hydroperoxide oxidoreductase | 2 Aryl thiol + Hydroperoxide <=> H2O + alcohol + Oxidized thiol-containing reductant (R-S-S-R) | cytosol | - | WP_001068682.1 | -
S-Methyl-3-phospho-1-thio-D-glycerate phosphohydrolase | H2O + S-Methyl-3-phospho-1-thio-D-glycerate <=> H+ + S-Methyl-1-thio-D-glycerate + phosphate | cytosol | - | WP_001031729.1 or A1SA_RS19500 | -
Sulfoacetaldehyde acetyltransferase | phosphate + Sulfoacetaldehyde => Acetyl phosphate + H+ + Sulfite | cytosol | 2.3.3.15 | WP_001285929.1 or A1SA_RS12450 | -
sulfite reductase (NADPH2) | 5 H+ + 3 NADPH + Sulfite => 3 H2O + Hydrogen sulfide + 3 NADP+ | cytosol | 1.8.1.2 | 1182658.3.3749_14.peg or 1182658.3.3750_15.peg | -
Thiosulfate thiol sulfurtransferase | 2 Reduced glutathione + thiosulfate(2-) <=> Oxidized glutathione + Hydrogen sulfide + Sulfite | cytosol | - | WP_000577988.1 | -
Thiosulfate Sulfurtransferase | hydrogen cyanide + thiosulfate(2-) <=> H+ + Sulfite + thiocyanate | cytosol | 2.8.1.1 | A1SA_RS19305 | -
Sulfate adenyltransferase | ATP + GTP + H2O + sulfate => 5-adenylyl sulfate(2-) + GDP + phosphate + Diphosphate | cytosol | 2.7.7.4 | (WP_000372108.1 or A1SA_RS23000) and A1SA_RS23005 | -
Taurine dioxygenase | 2-Oxoglutarate + O2 + Taurine => Aminoacetaldehyde + CO2 + H+ + Sulfite + Succinate | cytosol | 1.14.11.17 | A1SA_RS12295 | -
FMN-dependent monooxygenase taurine | Reduced FMN + O2 + Taurine => Aminoacetaldehyde + FMN + H2O + H+ + Sulfite | cytosol | - | A1SA_RS09120 or WP_000056006.1 | -
AMP,sulfite:thioredoxin-disulfide oxidoreductase(adenosine-5-phosphosulfate-forming) | H2O + Phosphoadenosine phosphosulfate + Reduced thioredoxin => AMP + 2 H+ + phosphate + Sulfite + Oxidized thioredoxin | cytosol | 1.8.4.10 | unknown gene and A1SA_RS22950 | -
Thioredoxin reductase (EC 1.8.1.9) | H+ + NADPH + Oxidized thioredoxin <=> NADP+ + Reduced thioredoxin | cytosol | 1.8.1.9 | WP_000537418.1 or A1SA_RS09355 or WP_001177184.1 | -

Genes: A1SA_RS21355, WP_001335856.1, WP_001068682.1, WP_001031729.1, A1SA_RS19500, A1SA_RS22950, WP_001285929.1, A1SA_RS12450, WP_000372108.1, A1SA_RS23000, A1SA_RS23005, 1182658.3.3749_14.peg, 1182658.3.3750_15.peg, A1SA_RS12295, A1SA_RS09120, WP_000056006.1, A1SA_RS19305, WP_000537418.1, A1SA_RS09355, WP_001177184.1, WP_000577988.1

Subsystem: Sulfur metabolism